SRR9206446.asm1 (Gibbons-Lab/2021_microbiome_course_data): Membrane bioenergetics
Organism: an organism or community that the file does not name
4 reactions and 4 genes.
The model file names no subsystems; reactions are grouped by the subsystem or pathway that their identifiers have in BiGG, VMH, KEGG or MetaCyc, so a group may be only a fragment of its pathway.

1. FMN reductase  NADPH dependent (FMNRy)
   FMN C17H19N4O9P + H+ + Nicotinamide adenine dinucleotide phosphate - reduced → Flavin mononucleotide reduced C17H21N4O9P + Nicotinamide adenine dinucleotide phosphate  (cytosol)
   Genes: k141_61_84

2. Menaquinol oxidase  71 protons (CYTB_B2)
   2 H+ [cytosol] + Menaquinol 7 [cytosol] + 0.5 O2 [cytosol] → H2O [cytosol] + 2 H+ [extracellular space] + Menaquinone 7 [cytosol]
   Genes: k141_85_63

3. NADH dehydrogenase  Menaquinone 7  no proton (NADH4)
   H+ + Menaquinone 7 + Nicotinamide adenine dinucleotide - reduced → Menaquinol 7 + Nicotinamide adenine dinucleotide  (cytosol)
   Genes: k141_17_26

4. Nitrate reductase (NTR3B)
   2 H+ [cytosol] + Menaquinol 7 [cytosol] + Nitrate [cytosol] → H2O [cytosol] + 2 H+ [extracellular space] + Menaquinone 7 [cytosol] + Nitrite [cytosol]
   Genes: k141_88_7